AGORA2 Escherichia coli P0305260 13, a genome-scale metabolic model of Escherichia coli P0305260 13: subsystems with one or two reactions

Carbon fixation pathways in prokaryotes
1. 3-Hydroxypropionyl-CoA hydro-lyase (3HPCOAHL)
   3-hydroxypropanoyl-CoA(4-) <=> H2O + acryloyl-CoA(4-)  (cytosol)
   Genes: ECP030526013_RS12855 or ECP030526013_RS20715

Benzoate degradation
1. 3-oxoadipyl-CoA thiolase (3OXCOAT), EC 2.3.1.174
   CoA + 3-Oxoadipyl-CoA => Acetyl-CoA + Succinyl-CoA  (cytosol)
2. 2-Carboxy-2,5-dihydro-5-oxofuran-2-acetate lyase (decyclizing) (PCAB), EC 5.5.1.2
   2-Carboxy-2,5-dihydro-5-oxofuran-2-acetate <=> 3-Carboxy-cis,cis-muconate + H+  (cytosol)
   Genes: ECP030526013_RS24580

Aminobenzoate degradation
1. 4-Nitrophenyl phosphate phosphohydrolase (4NTPPH2), EC 3.1.3.1, 3.1.3.2, 3.1.3.41
   4-nitrophenyl phosphate(2-) + H2O => H+ + phosphate + 4-Hydroxynitrobenzene, p-Nitrophenol  (cytosol)
   Genes: ECP030526013_RS02155
2. Acylamide aminohydrolase (BZAMAH), EC 3.5.1.4
   Benzamide + H2O => benzoate + Ammonium  (cytosol)
   Genes: ECP030526013_RS01190

Beta-alanine metabolism
1. Aminobutyraldehyde Dehydrogenase (ABUTD), EC 1.2.1.-, 1.2.1.19, 1.2.1.3
   4-Aminobutanal + H2O + NAD+ => 4-Aminobutanoate + 2 H+ + NADH  (cytosol)
   Genes: ECP030526013_RS07955
2. Aspartate 1-Decarboxylase (ASP1DC), EC 4.1.1.11, 4.1.1.15
   L-aspartate + H+ => beta-alanine + CO2  (cytosol)
   Genes: 1116087.3.122.peg

Transport, extracellular
1. Benzamide diffusion extracellular to periplasm (BZAMtex)
   Benzamide [extracellular space] <=> Benzamide [periplasm]

Biosynthesis of siderophore group nonribosomal peptides
1. isochorismatase (ICHORT), EC 3.3.2.1
   H2O + Isochorismate => 2,3-Dihydro-2,3-dihydroxybenzoate + Pyruvate  (cytosol)
   Genes: ECP030526013_RS03135
2. 2,3-dihydro-2,3-dihydroxybenzoate dehydrogenase (DHBD), EC 1.3.1.28
   2,3-Dihydro-2,3-dihydroxybenzoate + NAD+ <=> 2,3-Dihydroxybenzoate + H+ + NADH  (cytosol)
   Genes: ECP030526013_RS03140

Nucleotide sugar metabolism
1. Glucose-1-Phosphate Thymidylyltransferase (G1PTT), EC 2.7.7.24
   dTTP + D-Glucose 1-phosphate + H+ => dTDP-glucose(2-) + Diphosphate  (cytosol)
   Genes: ECP030526013_RS20435 or ECP030526013_RS02035
2. DTDPglucose 4, 6-Dehydratase (TDPGDH), EC 4.2.1.46
   dTDP-glucose(2-) => dTDP-4-dehydro-6-deoxy-alpha-D-glucose(2-) + H2O  (cytosol)
   Genes: ECP030526013_RS20430

Heparan sulfate degradation
1. B-galactosidase (Lactulose) (GALASE_LACTL)
   H2O + Lactulose => D-Fructose + D-Galactose  (cytosol)
   Genes: 1116087.3.395_12.peg

tRNA Charging
1. glutamyl-tRNA reductase (GLUTRR), EC 1.2.1.70
   L-Glutamyl-tRNA(Glu) + H+ + NADPH => L-Glutamate 1-semialdehyde + NADP+ + tRNA (Glu)  (cytosol)
   Genes: ECP030526013_RS06960
2. Glutamyl-tRNA synthetase (GLUTRS), EC 6.1.1.17
   ATP + L-glutamate + tRNA (Glu) => AMP + L-Glutamyl-tRNA(Glu) + Diphosphate  (cytosol)
   Genes: ECP030526013_RS13125

Miscellaneous
1. Carboxylic Acid Dissociation (H2CO3D), EC 4.2.1.1
   CO2 + H2O <=> H+ + Bicarbonate  (cytosol)
   Genes: ECP030526013_RS00580 or ECP030526013_RS01935

Squalene and cholesterol synthesis
1. Isopentenyl-Diphosphate D-Isomerase (IPDDI), EC 5.3.3.2
   Isopentenyl diphosphate <=> Dimethylallyl diphosphate  (cytosol)
   Genes: ECP030526013_RS24255

Oxidative phosphorylation
1. Inorganic Diphosphatase (PPA), EC 3.6.1.1
   H2O + Diphosphate => H+ + 2 phosphate  (cytosol)
   Genes: ECP030526013_RS22705

Selenoamino acid metabolism
1. Selenophosphate Synthase (SELNPS), EC 2.7.9.3
   ATP + H2O + Selenide => AMP + phosphate + Selenophosphate  (cytosol)
   Genes: ECP030526013_RS09605

Naphthalene degradation
1. Acetyl-CoA:acetoacetyl-CoA transferase, alpha subunit (EC 2.8.3.8) (SNCOAT), EC 2.8.3.-
   Naphthyl-2-methyl-succinic acid + Succinyl-CoA <=> Naphthyl-2-methyl-succinyl-CoA + Succinate  (cytosol)
   Genes: (ECP030526013_RS09240 or ECP030526013_RS12225) and (ECP030526013_RS09240 or ECP030526013_RS12230)